1496.2545.PATRIC.KEGGprot.bhi (csbl/cdifficile_diet_interactions): Lipoic acid metabolism
Organism: an organism or community that the file does not name
3 reactions and 4 genes.
The model file names no subsystems; reactions are grouped by the subsystem or pathway that their identifiers have in BiGG, VMH, KEGG or MetaCyc, so a group may be only a fragment of its pathway.
Identifiers like cdc:CD196_0047 are KEGG genes, often of other species, which seem to stand in for this genome's matching genes.

1. ATP:lipoate adenylyltransferase, EC 2.7.7.63
   ATP + (R)-Lipoic acid -> PPi + Lipoyl-AMP  (cytosol)
   Genes: cdc:CD196_0047 or cdf:CD630_07330 or cdc:CD196_1577

2. rxn07585, EC 2.7.7.63
   Lipoyl-AMP + Apoprotein <-> Protein N6-(lipoyl)lysine + AMP + 2 H+  (cytosol)
   Genes: cdc:CD196_0047 or cdf:CD630_07330 or cdc:CD196_1577

3. octanoyl-[acp]:protein N6-octanoyltransferase, EC 2.3.1.181
   Octanoyl-ACP + Apoprotein <-> Protein N6-(octanoyl)lysine + H+ + ACP  (cytosol)
   Genes: bdo:EL88_08185